One subsystem of Lactobacillus plantarum strain PS128 (Tjmoutinho/Lactobacillus), a genome-scale metabolic model of Lactiplantibacillus plantarum: 14 reactions and 14 genes.
The model file names no subsystems; reactions are grouped by the subsystem or pathway that their identifiers have in BiGG, VMH, KEGG or MetaCyc, so a group may be only a fragment of its pathway.

1. 5-Amino-2-oxopentanoate:2-oxoglutarate aminotransferase, EC 2.6.1.9
   2-Oxoglutarate + L-histidinol-phosphate ⇌ L-Glutamate + imidazole acetol-phosphate  (cytosol)
   Genes: 1590_._148_._peg_._2600

2. N-Formimino-L-glutamate formiminohydrolase, EC 3.5.3.8
   L-Glutamate + Formamide → H2O + N-Formimino-L-glutamate  (cytosol)
   Genes: 1590_._148_._peg_._2734

3. 5-Formiminotetrahydrofolate:L-glutamate N-formiminotransferase, EC 2.1.2.5
   L-Glutamate + 5-Formiminotetrahydrofolate ⇌ Tetrahydrofolate + N-Formimino-L-glutamate  (cytosol)
   Genes: 1590_._148_._peg_._657

4. 1-(5-phospho-D-ribosyl)-ATP:diphosphate phospho-alpha-D-ribosyl-transferase, EC 2.4.2.17
   ATP + PRPP → PPi + H+ + Phosphoribosyl-ATP  (cytosol)
   Genes: 1590_._148_._peg_._2609

5. Phosphoribosyl-ATP pyrophosphohydrolase, EC 3.6.1.31
   H2O + Phosphoribosyl-ATP → PPi + 2 H+ + Phosphoribosyl-AMP  (cytosol)
   Genes: 1590_._148_._peg_._2601 and 1590_._148_._peg_._2602

6. 1-(5-phospho-D-ribosyl)-AMP 1,6-hydrolase, EC 3.5.4.19
   H2O + Phosphoribosyl-AMP ⇌ phosphoribosylformiminoaicar-phosphate  (cytosol)
   Genes: 1590_._148_._peg_._2601 and 1590_._148_._peg_._2602

7. N-(5'-Phospho-D-ribosylformimino)-5-amino-1- (5''-phospho-D-ribosyl)-4-imidazolecarboxamide ketol-isomerase, EC 5.3.1.16
   H+ + phosphoribosylformiminoaicar-phosphate ⇌ phosphoribulosylformimino-AICAR-phosphate  (cytosol)
   Genes: 1590_._148_._peg_._2604

8. Imidazole-glycerol-3-phosphate synthase, EC 2.4.2.-, 4.1.3.-, 4.3.2.10
   L-Glutamine + phosphoribulosylformimino-AICAR-phosphate → L-Glutamate + 2 H+ + D-erythro-imidazol-glycerol-phosphate + AICAR  (cytosol)
   Genes: 1590_._148_._peg_._2603

9. D-erythro-1-(Imidazol-4-yl)glycerol 3-phosphate hydro-lyase, EC 4.2.1.19
   D-erythro-imidazol-glycerol-phosphate → H2O + imidazole acetol-phosphate  (cytosol)
   Genes: 1590_._148_._peg_._2606 or 1590_._148_._peg_._1797

10. L-Histidinol-phosphate phosphohydrolase, EC 3.1.3.15
   H2O + L-histidinol-phosphate → Phosphate + L-Histidinol  (cytosol)
   Genes: 1590_._148_._peg_._2610

11. L-Histidinol:NAD+ oxidoreductase, EC 1.1.1.23
   NAD + L-Histidinol ⇌ NADH + H+ + L-Histidinal  (cytosol)
   Genes: 1590_._148_._peg_._2607 or 1590_._148_._peg_._2607

12. L-Histidinal:NAD+ oxidoreductase, EC 1.1.1.23
   H2O + NAD + L-Histidinal → NADH + 2 H+ + L-Histidine  (cytosol)
   Genes: 1590_._148_._peg_._2607 or 1590_._148_._peg_._2607

13. beta-Alanyl-N(pai)-methyl-L-histidine hydrolase, EC 3.4.13.20, 3.4.13.5
   H2O + Anserine ⇌ beta-Alanine + 1-Methylhistidine  (cytosol)
   Genes: 1590_._148_._peg_._2354

14. N-Formyl-L-aspartate amidohydrolase, EC 3.5.1.15, 3.5.1.8
   H2O + N-Formyl-L-aspartate ⇌ L-Aspartate + Formate  (cytosol)
   Genes: 1590_._148_._peg_._2651

Subsystem: Histidine metabolism